One subsystem of SRR9205920.asm1 (Gibbons-Lab/2021_microbiome_course_data), a genome-scale metabolic model of an organism or community that the file does not name: 18 reactions and 17 genes.
The model file names no subsystems; reactions are grouped by the subsystem or pathway that their identifiers have in BiGG, VMH, KEGG or MetaCyc, so a group may be only a fragment of its pathway.

1. N-Formyl-L-glutamate amidohydrolase, EC 3.5.1.68
   N-Formyl-L-glutamate + H2O => Formate + L-Glutamate + H+  (cytosol)
   Rhea 12476, 12477; KEGG R00525; MetaNetX MNXR101945

2. Histidinol-phosphate transaminase, EC 2.6.1.9
   L-Glutamate + 3-(Imidazol-4-yl)-2-oxopropyl phosphate => 2-Oxoglutarate + L-Histidinol phosphate  (cytosol)
   Genes: k141_144_3 or k141_235_47 or (k141_144_3 and k141_21_69) or (k141_21_69 and k141_74_21)
   Rhea 23744, 23745; KEGG R03243; MetaNetX MNXR95852

3. Histidinol-phosphatase, EC 3.1.3.15
   H2O + L-Histidinol phosphate => L-Histidinol + Phosphate  (cytosol)
   Genes: k141_144_4 or k141_92_215
   Rhea 14465, 14466; KEGG R03013; MetaNetX MNXR100642

4. Histidinol dehydrogenase, cytosol, EC 1.1.1.23
   H2O + L-Histidinol + 2 NAD+ => 3 H+ + L-Histidine + 2 NADH  (cytosol)
   Genes: k141_144_2
   Rhea 20641, 20642; KEGG R01158; MetaNetX MNXR100587

5. Histidase r, EC 4.3.1.3
   L-Histidine => Ammonium + Urocanate  (cytosol)
   Genes: k141_92_2
   Rhea 21232, 21233; KEGG R01168; MetaNetX MNXR100639

6. Urocanase, EC 4.2.1.49
   H2O + Urocanate => 4-Imidazolone-5-propanoate  (cytosol)
   Genes: k141_92_6
   Rhea 13101, 13102; KEGG R02914; MetaNetX MNXR105150

7. Imidazolonepropionase, EC 3.5.2.7
   4-Imidazolone-5-propanoate + H2O => N-Formimidoyl-L-glutamate  (cytosol)
   Genes: k141_92_4
   Rhea 23660, 23661; KEGG R02288; MetaNetX MNXR100896

8. Formimidoyltransferase cyclodeaminase, EC 2.1.2.5, 4.3.1.4
   N-Formimidoyl-L-glutamate + 5,6,7,8-Tetrahydrofolate => 5-Formiminotetrahydrofolate + L-Glutamate  (cytosol)
   Genes: k141_92_5
   Rhea 15097, 15098; KEGG R02287; MetaNetX MNXR100281

9. Histidinol dehydrogenase, EC 1.1.1.23
   H2O + L-Histidinol + 2 NAD+ => 3 H+ + L-Histidine + 2 NADH  (cytosol)
   Genes: k141_144_2
   Rhea 20641, 20642; KEGG R01158; MetaNetX MNXR100587

10. Histidinol dehydrogenase step (Histidinal forming)
   L-Histidinol + NAD+ <=> H+ + L-histidinal + NADH  (cytosol)
   Genes: k141_144_2

11. Histidinol dehydrogenase (histidine forming)
   H2O + L-histidinal + NAD+ => 2 H+ + L-Histidine + NADH  (cytosol)
   Genes: k141_144_2

12. Phosphoribosylpyrophosphate synthetase, EC 2.7.6.1
   ATP + Alpha-D-Ribose 5-phosphate <=> AMP + H+ + 5-Phospho-alpha-D-ribose 1-diphosphate  (cytosol)
   Genes: k141_70_11
   MetaNetX MNXR103215

13. ATP phosphoribosyltransferase, EC 2.4.2.17
   ATP + 5-Phospho-alpha-D-ribose 1-diphosphate => Diphosphate + 1-(5-Phosphoribosyl)-ATP  (cytosol)
   Genes: k141_144_1
   Rhea 18473, 18474; KEGG R01071; MetaNetX MNXR96132

14. Phosphoribosyl-ATP pyrophosphatase, EC 3.6.1.31
   H2O + 1-(5-Phosphoribosyl)-ATP => H+ + Diphosphate + 1-(5-Phosphoribosyl)-AMP  (cytosol)
   Genes: k141_144_2 or k141_213_10 or k141_21_72
   Rhea 22828, 22829; KEGG R04035; MetaNetX MNXR103155

15. Phosphoribosyl-AMP cyclohydrolase, EC 3.5.4.19
   H2O + 1-(5-Phosphoribosyl)-AMP => 1-(5-Phosphoribosyl)-5-[(5-phosphoribosylamino)methylideneamino]imidazole-4-carboxamide  (cytosol)
   Genes: k141_144_2 or k141_21_72
   Rhea 20049, 20050; KEGG R04037; MetaNetX MNXR103154

16. 1-(5-phosphoribosyl)-5-[(5-phosphoribosylamino)methylideneamino)imidazole-4-carboxamide isomerase, EC 5.3.1.16
   1-(5-Phosphoribosyl)-5-[(5-phosphoribosylamino)methylideneamino]imidazole-4-carboxamide <=> 5-[(5-phospho-1-deoxyribulos-1-ylamino)methylideneamino]-1-(5-phosphoribosyl)imidazole-4-carboxamide  (cytosol)
   Genes: k141_21_70
   Rhea 15469, 15470; KEGG R04640; MetaNetX MNXR103169

17. Imidazole-glycerol-3-phosphate synthase, EC 2.4.2.-, 4.1.3.-
   L-Glutamine + 5-[(5-phospho-1-deoxyribulos-1-ylamino)methylideneamino]-1-(5-phosphoribosyl)imidazole-4-carboxamide => 5-Amino-1-(5-Phospho-D-ribosyl)imidazole-4-carboxamide + D-erythro-1-(Imidazol-4-yl)glycerol 3-phosphate + L-Glutamate + H+  (cytosol)
   Genes: k141_21_69 or k141_21_71 or (k141_21_69 and k141_21_71)
   Rhea 24793, 24794; KEGG R04558; MetaNetX MNXR100811

18. Imidazoleglycerol-phosphate dehydratase, EC 4.2.1.19
   D-erythro-1-(Imidazol-4-yl)glycerol 3-phosphate => H2O + 3-(Imidazol-4-yl)-2-oxopropyl phosphate  (cytosol)
   Genes: k141_144_4
   Rhea 11040, 11041; KEGG R03457; MetaNetX MNXR100813

Genes: k141_144_1, k141_92_5, k141_144_2, k141_92_2, k141_144_4, k141_92_215, k141_144_3, k141_235_47, k141_21_69, k141_74_21, k141_21_71, k141_92_4, k141_21_72, k141_213_10, k141_21_70, k141_70_11, k141_92_6

Subsystem: Histidine metabolism